Valine, leucine, and isoleucine metabolism in Enterococcus faecium UAA952
Subsystem of AGORA2 Enterococcus faecium UAA952, a genome-scale metabolic model of Enterococcus faecium UAA952, version 2.01. It holds 9 reactions and 5 genes.

1. pyruvatethiamin diphosphate acetaldehydetransferase (ACLS_a), EC 2.2.1.6
   H+ + Pyruvate + Thiamine diphosphate → CO2 + Hydroxy ethyl Thiamin diphosphate  (cytosol)
   Genes: U9K_RS07355 or (U9K_RS15395 and U9K_RS15400)

2. Isoleucine Transaminase (ILETA), EC 2.6.1.42
   2-Oxoglutarate + L-isoleucine ⇌ 3-methyl-2-oxopentanoate + L-glutamate  (cytosol)
   Genes: 1158544.3.1261_18.peg

3. 2-oxoisovalerate dehydrogenase (acylating; 3-methyl-2-oxopentanoate) (OIVD3), EC 1.2.1.25
   3-methyl-2-oxopentanoate + CoA + NAD+ → 2-methylbutanoyl-CoA(4-) + CO2 + NADH  (cytosol)

4. Leucine Transaminase (LEUTA), EC 2.6.1.42, 2.6.1.6, 2.6.1.67
   2-Oxoglutarate + L-leucine ⇌ 4-methyl-2-oxopentanoate + L-glutamate  (cytosol)
   Genes: 1158544.3.1261_18.peg

5. 2-oxoisovalerate dehydrogenase (acylating; 4-methyl-2-oxopentaoate) (OIVD1r), EC 1.2.1.25
   4-methyl-2-oxopentanoate + CoA + NAD+ ⇌ CO2 + Isovaleryl-CoA + NADH  (cytosol)

6. Valine Transaminase (VALTA), EC 2.6.1.42, 2.6.1.6
   2-Oxoglutarate + L-valine ⇌ 3-methyl-2-oxobutanoate + L-glutamate  (cytosol)
   Genes: 1158544.3.1261_18.peg

7. Lipoamide synthase (LPAMS), EC 1.2.4.1
   S-Acetyldihydrolipoamide + Thiamine diphosphate → Hydroxy ethyl Thiamin diphosphate + lipoamide  (cytosol)
   Genes: U9K_RS15395 and U9K_RS15400

8. methylmalonate-semialdehyde dehydrogenase (MMSAD1), EC 1.2.1.27
   2-methyl-3-oxopropanoate + CoA + NAD+ → CO2 + NADH + Propanoyl-CoA  (cytosol)
   Genes: U9K_RS06155

9. methylmalonate-semialdehyde dehydrogenase (malonic semialdehyde) (MMSAD3), EC 1.2.1.27
   CoA + 3-oxopropanoate + NAD+ → Acetyl-CoA + CO2 + NADH  (cytosol)
   Genes: U9K_RS06155